TCA cycle VIII (Chlamydia) in an organism or community that the file does not name
Subsystem of output_pathwaytools_LF82 (PaulineGHG/aucomana), a genome-scale metabolic model of an organism or community that the file does not name. It holds 6 reactions and 9 genes.

1. 2-oxoglutarate dehydrogenase complex
   2-oxoglutarate + CoA + NAD+ → succinyl-CoA + CO2 + NADH  (cytosol)
   Genes: (LF82_2195) or (LF82_727)

2. Succinyl-CoA ligase [adP-forming] subunit alpha
   succinate + CoA + ATP ⇌ succinyl-CoA + ADP + phosphate  (cytosol)
   Genes: LF82_2198

3. Aspartate aminotransferase
   L-aspartate + 2-oxoglutarate ⇌ oxaloacetate + L-glutamate  (cytosol)
   Genes: LF82_0174

4. Malate dehydrogenase
   (S)-malate + NAD+ ⇌ oxaloacetate + NADH + H+  (cytosol)
   Genes: LF82_1284

5. Fumarate hydratase class II
   (S)-malate ⇌ H2O + fumarate  (cytosol)
   Genes: (LF82_0777) or (LF82_0778) or (LF82_0776)

6. Succinate dehydrogenase hydrophobic membrane anchor
   an electron-transfer quinone + succinate ⇌ an electron-transfer quinol + fumarate  (cytosol)
   Genes: LF82_2100

Genes: LF82_2195, LF82_727, LF82_0174, LF82_0777, LF82_0778, LF82_0776, LF82_1284, LF82_2100, LF82_2198